One subsystem of AGORA2 Klebsiella oxytoca KCTC 1686, a genome-scale metabolic model of Klebsiella oxytoca KCTC 1686, version 2.01: 81 reactions and 55 genes.
Reactions are grouped by the subsystem they have in other AGORA2 strains.

1. 2,3-Cyclic UMP 3-nucleotidohydrolase, EC 3.1.4.16
   2,3-cyclic UMP(1-) + Water -> 3-UMP(2-) + proton  (cytoplasm)
   Genes: g.23273.CDS.1326

2. 2,3-Cyclic CMP 3-nucleotidohydrolase, EC 3.1.4.16
   2,3-Cyclic CMP + Water -> 3-cmp + proton  (cytoplasm)
   Genes: g.23273.CDS.1326

3. 2,3-Cyclic AMP 3-nucleotidohydrolase, EC 3.1.4.16
   2,3-Cyclic AMP + Water -> 3-AMP(2-) + proton  (cytoplasm)
   Genes: g.23273.CDS.1326

4. 2,3-Cyclic GMP 3-nucleotidohydrolase, EC 3.1.4.16
   2,3-Cyclic GMP + Water -> 3-GMP + proton  (cytoplasm)
   Genes: g.23273.CDS.1326

5. deoxycytidine kinase, EC 2.7.1.74
   ATP + Deoxycytidine <-> ADP + dCMP + proton  (cytoplasm)

6. Cytidylate Kinase (dCMP), EC 2.7.4.13, 2.7.4.14, 2.7.4.25
   ATP + dCMP <-> ADP + dCDP  (cytoplasm)
   Genes: g.23273.CDS.3303

7. adenylate kinase (dCTP)
   AMP + dCTP <-> ADP + dCDP  (cytoplasm)
   Genes: 1006551.4.peg.2623

8. Nucleoside-Diphosphate Kinase (ATP:dCDP), EC 2.7.4.6
   ATP + dCDP <-> ADP + dCTP  (cytoplasm)
   Genes: g.23273.CDS.5399

9. dCTP deaminase, EC 3.5.4.13
   dCTP + Water + proton -> dUTP + Ammonium  (cytoplasm)
   Genes: g.23273.CDS.5074

10. adenylate kinase (dUTP)
   AMP + dUTP <-> ADP + dUDP  (cytoplasm)
   Genes: 1006551.4.peg.2623

11. Nucleoside-Diphosphate Kinase (ATP:dUDP), EC 2.7.4.6
   ATP + dUDP <-> ADP + dUTP  (cytoplasm)
   Genes: g.23273.CDS.5399

12. ATP:dUMP Phosphotransferase, EC 3.2.1.18
   ATP + dUMP <-> ADP + dUDP  (cytoplasm)
   Genes: g.23273.CDS.1881

13. Adenylate Kinase, EC 2.7.4.3
   AMP + ATP <-> 2 ADP  (cytoplasm)
   Genes: 1006551.4.peg.2623

14. adenylate kinase (Inorganic triphosphate), EC 2.7.4.3
   AMP + triphosphate(5-) <-> ADP + Diphosphate  (cytoplasm)
   Genes: g.23273.CDS.2515

15. Adentylate Kinase (GTP), EC 2.7.4.10, 2.7.4.4
   AMP + GTP <-> ADP + GDP  (cytoplasm)
   Genes: 1006551.4.peg.2623

16. Adenylate Cyclase, EC 4.6.1.1
   ATP -> 3,5-cyclic AMP(1-) + Diphosphate  (cytoplasm)
   Genes: g.23273.CDS.1620 or g.23273.CDS.109 or g.23273.CDS.1620 or g.23273.CDS.109

17. 3, 5-Cyclic-Nucleotide Phosphodiesterase, EC 3.1.4.17, 3.1.4.53
   3,5-cyclic AMP(1-) + Water -> AMP + proton  (cytoplasm)
   Genes: g.23273.CDS.1482 or g.23273.CDS.638

18. ADPribose Diphosphatase, EC 3.6.1.13
   ADPribose + Water -> AMP + 2 proton + alpha-D-Ribose 5-phosphate  (cytoplasm)
   Genes: g.23273.CDS.492 or g.23273.CDS.1632

19. Adenylyl-Selenate Kinase, EC 2.7.1.25
   Adenylylselenate + ATP -> 3-Phosphoadenylylselenate + ADP + proton  (cytoplasm)
   Genes: 1006551.4.peg.214

20. AMP nucleosidase, EC 3.2.2.4
   AMP + Water -> Adenine + alpha-D-Ribose 5-phosphate  (cytoplasm)
   Genes: g.23273.CDS.4941

21. adenine deaminase, EC 3.5.4.2
   Adenine + Water + proton -> Hypoxanthine + Ammonium  (cytoplasm)
   Genes: g.23273.CDS.5096

22. hypoxanthine dehydrogenase, EC 1.17.1.4
   Water + Hypoxanthine + Nicotinamide adenine dinucleotide -> proton + Nicotinamide adenine dinucleotide - reduced + Xanthine  (cytoplasm)
   Genes: g.23273.CDS.4964 or g.23273.CDS.4043

23. Purine-Nucleoside Phosphorylase (Xanthosine), EC 2.4.2.-, 2.4.2.1
   hydrogenphosphate + xanthosine <-> alpha-D-Ribose 1-phosphate + Xanthine  (cytoplasm)
   Genes: g.23273.CDS.2160 or g.23273.CDS.3472 or g.23273.CDS.5297 or g.23273.CDS.235

24. Purine-Nucleoside Phosphorylase (Adenosine), EC 2.4.2.1
   Adenosine + hydrogenphosphate <-> Adenine + alpha-D-Ribose 1-phosphate  (cytoplasm)
   Genes: g.23273.CDS.3472 or g.23273.CDS.2160 or g.23273.CDS.5297

25. Ap4A hydrolase, EC 3.6.1.41
   P(1),P(4)-bis(5-adenosyl) tetraphosphate(4-) + Water -> 2 ADP + 2 proton  (cytoplasm)
   Genes: g.23273.CDS.2820

26. 3, 5-Bisphosphate Nucleotidase, EC 3.1.3.7, 3.1.3.97
   Water + adenosine 3,5-bismonophosphate(4-) -> AMP + hydrogenphosphate  (cytoplasm)
   Genes: g.23273.CDS.1246

27. ATPcytidine 5-Phosphotransferase, EC 2.7.1.213, 2.7.1.48
   ATP + Cytidine -> ADP + CMP + proton  (cytoplasm)
   Genes: g.23273.CDS.5155 or g.23273.CDS.681

28. cytidine kinase (GTP), EC 2.7.1.213, 2.7.1.48
   Cytidine + GTP -> CMP + GDP + proton  (cytoplasm)
   Genes: g.23273.CDS.5155 or g.23273.CDS.681

29. Cytidylate Kinase (CMP), EC 2.7.4.14, 2.7.4.25
   ATP + CMP <-> ADP + CDP  (cytoplasm)
   Genes: g.23273.CDS.3303

30. adenylate kinase (CTP)
   AMP + CTP <-> ADP + CDP  (cytoplasm)
   Genes: 1006551.4.peg.2623

31. Nucleoside-Diphosphate Kinase (ATP:CDP), EC 2.7.4.6
   ATP + CDP <-> ADP + CTP  (cytoplasm)
   Genes: g.23273.CDS.5399

32. dCTP deaminase, EC 3.5.4.13
   CTP + Water + proton -> Ammonium + UTP  (cytoplasm)
   Genes: g.23273.CDS.5074

33. CTP Synthase (NH3), EC 6.3.4.2
   ATP + Ammonium + UTP -> ADP + CTP + 2 proton + hydrogenphosphate  (cytoplasm)
   Genes: g.23273.CDS.3789 or g.23273.CDS.3647 or g.23273.CDS.661 or g.23273.CDS.274

34. ribonucleoside-triphosphate reductase (CTP), EC 1.17.4.2
   CTP + Reduced thioredoxin -> dCTP + Water + Oxidized thioredoxin  (cytoplasm)
   Genes: g.23273.CDS.1535

35. UTPcytidine 5-phosphotransferase, EC 2.7.1.48
   Cytidine + UTP -> CMP + proton + UDP  (cytoplasm)
   Genes: g.23273.CDS.5155 or g.23273.CDS.681

36. Nucleoside-Diphosphate Kinase (ATP:UDP), EC 2.7.4.6
   ATP + UDP <-> ADP + UTP  (cytoplasm)
   Genes: 1006551.4.peg.5483

37. ribonucleoside-triphosphate reductase (UTP), EC 1.17.4.2
   Reduced thioredoxin + UTP -> dUTP + Water + Oxidized thioredoxin  (cytoplasm)
   Genes: g.23273.CDS.1535

38. Uridine triphosphate:AMP phosphotransferase, EC 2.7.4.10
   AMP + UTP <-> ADP + UDP  (cytoplasm)
   Genes: 1006551.4.peg.2623

39. Ribonucleoside-Diphosphate Reductase (CDP), EC 1.17.4.1
   CDP + Reduced thioredoxin -> dCDP + Water + Oxidized thioredoxin  (cytoplasm)
   Genes: g.23273.CDS.5354 or (g.23273.CDS.700 and g.23273.CDS.14 and g.23273.CDS.138) or g.23273.CDS.5293

40. Deoxyguanylate Kinase (dGMP:ATP), EC 2.7.4.12, 2.7.4.13, 2.7.4.8
   ATP + dGMP <-> ADP + dGDP  (cytoplasm)
   Genes: g.23273.CDS.1881 or g.23273.CDS.1881

41. adenylate kinase (dGTP)
   AMP + dGTP <-> ADP + dGDP  (cytoplasm)
   Genes: 1006551.4.peg.2623

42. Nucleoside-Diphosphate Kinase (ATP:dGDP), EC 2.7.4.6
   ATP + dGDP <-> ADP + dGTP  (cytoplasm)
   Genes: g.23273.CDS.5399

43. Deoxyuridine Kinase (ATP:Deoxyuridine), EC 2.7.1.145, 2.7.1.21
   ATP + Deoxyuridine -> ADP + dUMP + proton  (cytoplasm)
   Genes: g.23273.CDS.4915

44. Thymidylate Synthase, EC 2.1.1.45
   dUMP + 5,10-Methylenetetrahydrofolate -> 7,8-Dihydrofolate + dTMP  (cytoplasm)
   Genes: g.23273.CDS.611

45. DTMP Kinase, EC 2.7.4.12, 2.7.4.13, 2.7.4.9
   ATP + dTMP -> ADP + dTDP  (cytoplasm)
   Genes: g.23273.CDS.3296

46. adenylate kinase (dTTP)
   AMP + dTTP <-> ADP + dTDP  (cytoplasm)
   Genes: 1006551.4.peg.2623

47. Nucleoside-Diphosphate Kinase (ATP:dTDP), EC 2.7.4.6
   ATP + dTDP <-> ADP + dTTP  (cytoplasm)
   Genes: g.23273.CDS.5399

48. Deoxyuridine Phosphorylase, EC 2.4.2.1, 2.4.2.2, 2.4.2.3, 2.4.2.4
   Deoxyuridine + hydrogenphosphate <-> 2-Deoxy-D-ribose 1-phosphate + uracil  (cytoplasm)
   Genes: g.23273.CDS.2160 or g.23273.CDS.3472

49. guanosine-5-triphosphate,3-diphosphate diphosphatase, EC 3.6.1.40
   Guanosine 3-diphosphate 5-triphosphate + Water -> proton + hydrogenphosphate + Guanosine 3,5-bis(diphosphate)  (cytoplasm)
   Genes: g.23273.CDS.1027

50. guanosine-3,5-bis(diphosphate) 3-diphosphatase, EC 3.1.7.2
   Water + Guanosine 3,5-bis(diphosphate) -> GDP + Diphosphate  (cytoplasm)
   Genes: g.23273.CDS.1805

51. Nucleoside-Diphosphate Kinase (ATP:GDP), EC 2.7.4.6
   ATP + GDP <-> ADP + GTP  (cytoplasm)
   Genes: g.23273.CDS.5399

52. 5-Nucleotidase (dAMP), EC 3.1.3.5, 3.1.3.89
   dAMP(2-) + Water -> 2-deoxyadenosine + hydrogenphosphate  (cytoplasm)
   Genes: g.23273.CDS.2570 or g.23273.CDS.1013

53. Deoxyadenosine Deaminase, EC 3.5.4.4
   2-deoxyadenosine + Water + proton -> Deoxyinosine + Ammonium  (cytoplasm)
   Genes: g.23273.CDS.4021

54. 5-Nucleotidase (AMP), EC 3.1.3.5
   AMP + Water -> Adenosine + hydrogenphosphate  (cytoplasm)
   Genes: g.23273.CDS.1013 or g.23273.CDS.2570

55. Adenosine Kinase, EC 2.7.1.20, 2.7.1.74
   Adenosine + ATP -> ADP + AMP + proton  (cytoplasm)
   Genes: g.23273.CDS.2153

56. 5-Nucleotidase (dGMP), EC 3.1.3.5, 3.1.3.89
   dGMP + Water -> Deoxyguanosine + hydrogenphosphate  (cytoplasm)
   Genes: g.23273.CDS.1013 or g.23273.CDS.2570

57. 3, 5-Cyclic-Nucleotide Phosphodiesterase, EC 3.1.4.17, 3.1.4.35
   3,5-cyclic GMP(1-) + Water -> GMP + proton  (cytoplasm)
   Genes: g.23273.CDS.638 or g.23273.CDS.1482

58. Guanylate Kinase (GMP:ATP), EC 2.7.4.8
   ATP + GMP <-> ADP + GDP  (cytoplasm)
   Genes: g.23273.CDS.1881 or g.23273.CDS.1881

59. guanylate kinase (GMPdATP), EC 2.7.4.8
   dATP + GMP <-> dADP + GDP  (cytoplasm)
   Genes: g.23273.CDS.1881

60. adenylate kinase (dATP)
   AMP + dATP <-> ADP + dADP  (cytoplasm)
   Genes: 1006551.4.peg.2623

61. Nucleoside-Diphosphate Kinase (ATP:dADP), EC 2.7.4.6
   ATP + dADP <-> ADP + dATP  (cytoplasm)
   Genes: g.23273.CDS.5399

62. ATP:AMP Phosphotransferase Ec:2.7.4.11
   ATP + dAMP(2-) <-> ADP + dADP  (cytoplasm)
   Genes: g.23273.CDS.2515

63. GMP Reductase, EC 1.7.1.7
   GMP + 2 proton + Nicotinamide adenine dinucleotide phosphate - reduced -> IMP + Nicotinamide adenine dinucleotide phosphate + Ammonium  (cytoplasm)
   Genes: g.23273.CDS.2096

64. Adenylosuccinate Synthase, EC 6.3.4.4
   L-aspartate + GTP + IMP -> N6-(1,2-Dicarboxyethyl)-AMP + GDP + 2 proton + hydrogenphosphate  (cytoplasm)
   Genes: 1006551.4.peg.1789

65. IMP Dehydrogenase, EC 1.1.1.205
   Water + IMP + Nicotinamide adenine dinucleotide -> proton + Nicotinamide adenine dinucleotide - reduced + Xanthosine 5-phosphate  (cytoplasm)
   Genes: 1006551.4.peg.5469

66. GMP Synthase, EC 6.3.5.2
   ATP + L-glutamine + Water + Xanthosine 5-phosphate -> AMP + L-glutamate + GMP + 2 proton + Diphosphate  (cytoplasm)
   Genes: 1006551.4.peg.5468

67. 5-Nucleotidase (GMP), EC 3.1.3.5
   GMP + Water -> Guanosine + hydrogenphosphate  (cytoplasm)
   Genes: g.23273.CDS.2570 or g.23273.CDS.1013

68. guanosine kinase, EC 2.7.1.73
   ATP + Guanosine -> ADP + GMP + proton  (cytoplasm)
   Genes: g.23273.CDS.2215

69. Guanosine Aminohydrolase, EC 3.5.4.15
   Guanosine + Water + proton <-> Ammonium + xanthosine  (cytoplasm)
   Genes: g.23273.CDS.5368

70. 5-Nucleotidase (XMP), EC 3.1.3.5
   Water + Xanthosine 5-phosphate -> hydrogenphosphate + xanthosine  (cytoplasm)
   Genes: g.23273.CDS.2570 or g.23273.CDS.1013

71. Ribonucleoside-Diphosphate Reductase (ADP), EC 1.17.4.1
   ADP + Reduced thioredoxin -> dADP + Water + Oxidized thioredoxin  (cytoplasm)
   Genes: g.23273.CDS.5354 or (g.23273.CDS.138 and g.23273.CDS.14 and g.23273.CDS.700) or g.23273.CDS.5293

72. Ribonucleoside-Diphosphate Reductase (GDP), EC 1.17.4.1
   GDP + Reduced thioredoxin -> dGDP + Water + Oxidized thioredoxin  (cytoplasm)
   Genes: g.23273.CDS.5354 or (g.23273.CDS.700 and g.23273.CDS.14 and g.23273.CDS.138) or g.23273.CDS.5293

73. Ribonucleoside-Diphosphate Reductase (UDP), EC 1.17.4.1
   Reduced thioredoxin + UDP -> dUDP + Water + Oxidized thioredoxin  (cytoplasm)
   Genes: g.23273.CDS.5354 or (g.23273.CDS.138 and g.23273.CDS.700 and g.23273.CDS.14) or g.23273.CDS.5293

74. ribonucleoside-triphosphate reductase (ATP), EC 1.17.4.2
   ATP + Reduced thioredoxin -> dATP + Water + Oxidized thioredoxin  (cytoplasm)
   Genes: g.23273.CDS.1535

75. ribonucleoside-triphosphate reductase (GTP), EC 1.17.4.2
   GTP + Reduced thioredoxin -> dGTP + Water + Oxidized thioredoxin  (cytoplasm)
   Genes: g.23273.CDS.1535

76. Sulfate Adenylyltransferase, EC 2.7.7.4
   ATP + proton + sulfate -> 5-adenylyl sulfate(2-) + Diphosphate  (cytoplasm)
   Genes: g.23273.CDS.152 or g.23273.CDS.811

77. Adenylyl-Sulfate Kinase, EC 2.7.1.25
   5-adenylyl sulfate(2-) + ATP -> ADP + proton + Phosphoadenosine phosphosulfate  (cytoplasm)
   Genes: 1006551.4.peg.214

78. Thymidine Kinase (ATP:Thymidine), EC 2.7.1.145, 2.7.1.21
   ATP + Thymidine -> ADP + dTMP + proton  (cytoplasm)
   Genes: g.23273.CDS.4915

79. UMP Kinase, EC 2.7.4.14, 2.7.4.22, 2.7.4.4
   ATP + UMP <-> ADP + UDP  (cytoplasm)
   Genes: 1006551.4.peg.2305

80. ITPcytidine 5-phosphotransferase, EC 2.7.4.14
   Cytidine + ITP(3-) -> CMP + proton + IDP(3-)  (cytoplasm)
   Genes: g.23273.CDS.3303 or g.23273.CDS.681

81. Nucleoside-Diphosphate Kinase (ATP:IDP), EC 2.7.4.6
   ATP + IDP(3-) <-> ADP + ITP(3-)  (cytoplasm)
   Genes: g.23273.CDS.5399

Subsystem: Nucleotide interconversion